Pathway: Thiamine metabolism - Microbulbifer sp. GL-2
KEGG pathway micz00730
Organism: Microbulbifer sp. GL-2 (Prokaryotes > Bacteria > other Gammaproteobacteria > Microbulbifer)
Projected from a reference pathway through KEGG orthologs, so not all of it need apply to this organism.
Class: Metabolism > Metabolism of cofactors and vitamins

## Thiamine biosynthesis, prokaryotes, AIR (+ DXP/glycine) => TMP/TPP (module M00895, partly present)
Step 1: Sulfur-carrier protein => Adenylyl-[sulfur-carrier protein]. Sulfur-carrier protein + ATP <=> Adenylyl-[sulfur-carrier protein] + Diphosphate (R07459, EC 2.7.7.73). Catalysed by sulfur carrier protein ThiS adenylyltransferase: thiF (GL2_25850).
Step 2: Adenylyl-[sulfur-carrier protein] => Thiocarboxy-[sulfur-carrier protein]. [Enzyme]-S-sulfanylcysteine + Adenylyl-[sulfur-carrier protein] + Reduced acceptor <=> AMP + Thiocarboxy-[sulfur-carrier protein] + [Enzyme]-cysteine + Acceptor (R07461, EC 2.8.1.4). Catalysed by tRNA uracil 4-sulfurtransferase: thiI (GL2_16060).
Step 3: New starting compound: Glycine => Iminoglycine. Glycine + Oxygen <=> Iminoglycine + Hydrogen peroxide (R07463, EC 1.4.3.19). Catalysed by glycine oxidase: GL2_25810.
Step 4: 1-Deoxy-D-xylulose 5-phosphate + Iminoglycine + Thiocarboxy-[sulfur-carrier protein] => 2-[(2R,5Z)-2-Carboxy-4-methylthiazol-5(2H)-ylidene]ethyl phosphate. 1-Deoxy-D-xylulose 5-phosphate + Iminoglycine + Thiocarboxy-[sulfur-carrier protein] <=> 2-[(2R,5Z)-2-Carboxy-4-methylthiazol-5(2H)-ylidene]ethyl phosphate + Sulfur-carrier protein + 2 H2O (R10247, EC 2.8.1.10). Catalysed by thiazole synthase: thiG (GL2_25830).
Step 5: 2-[(2R,5Z)-2-Carboxy-4-methylthiazol-5(2H)-ylidene]ethyl phosphate => 2-(2-Carboxy-4-methylthiazol-5-yl)ethyl phosphate. Reaction R09977. No gene is listed for this step.
Step 6: New starting compound: Aminoimidazole ribotide => 4-Amino-2-methyl-5-(phosphooxymethyl)pyrimidine. Aminoimidazole ribotide + S-Adenosyl-L-methionine <=> 4-Amino-2-methyl-5-(phosphooxymethyl)pyrimidine + 5'-Deoxyadenosine + L-Methionine + Formate + CO (R03472, EC 4.1.99.17). Catalysed by phosphomethylpyrimidine synthase: thiC (GL2_25800).
Step 7: 4-Amino-2-methyl-5-(phosphooxymethyl)pyrimidine => 4-Amino-5-hydroxymethyl-2-methylpyrimidine diphosphate. ATP + 4-Amino-2-methyl-5-(phosphooxymethyl)pyrimidine <=> ADP + 4-Amino-5-hydroxymethyl-2-methylpyrimidine diphosphate (R04509, EC 2.7.4.7). Catalysed by hydroxymethylpyrimidine/phosphomethylpyrimidine kinase: GL2_09000; hydroxymethylpyrimidine kinase / phosphomethylpyrimidine kinase / thiamine-phosphate diphosphorylase: GL2_25840.
Step 8: 4-Amino-5-hydroxymethyl-2-methylpyrimidine diphosphate + 2-(2-Carboxy-4-methylthiazol-5-yl)ethyl phosphate => Thiamin monophosphate. 4-Amino-5-hydroxymethyl-2-methylpyrimidine diphosphate + 2-(2-Carboxy-4-methylthiazol-5-yl)ethyl phosphate <=> Thiamin monophosphate + Diphosphate + CO2 (R10712, EC 2.5.1.3). Catalysed by hydroxymethylpyrimidine kinase / phosphomethylpyrimidine kinase / thiamine-phosphate diphosphorylase: GL2_25840.
Step 9: Thiamin monophosphate => Thiamin diphosphate. ATP + Thiamin monophosphate <=> ADP + Thiamin diphosphate (R00617, EC 2.7.4.16). Catalysed by thiamine-monophosphate kinase: thiL (GL2_19470).

## Thiamine salvage pathway, HMP/HET => TMP (module M00899, partly present)
Step 1: 5-(2-Hydroxyethyl)-4-methylthiazole => 4-Methyl-5-(2-phosphooxyethyl)thiazole. Reaction R04448. No gene is listed for this step.
Step 2: New starting compound: 4-Amino-5-hydroxymethyl-2-methylpyrimidine => 4-Amino-2-methyl-5-(phosphooxymethyl)pyrimidine. ATP + 4-Amino-5-hydroxymethyl-2-methylpyrimidine <=> ADP + 4-Amino-2-methyl-5-(phosphooxymethyl)pyrimidine (R03471, EC 2.7.1.49). Catalysed by hydroxymethylpyrimidine/phosphomethylpyrimidine kinase: GL2_09000; hydroxymethylpyrimidine kinase / phosphomethylpyrimidine kinase / thiamine-phosphate diphosphorylase: GL2_25840.
Step 3: 4-Amino-2-methyl-5-(phosphooxymethyl)pyrimidine => 4-Amino-5-hydroxymethyl-2-methylpyrimidine diphosphate. Reaction R04509 (GL2_09000, GL2_25840), as in step 7 of module M00895.
Step 4: 4-Amino-5-hydroxymethyl-2-methylpyrimidine diphosphate + 4-Methyl-5-(2-phosphooxyethyl)thiazole => Thiamin monophosphate. 4-Amino-5-hydroxymethyl-2-methylpyrimidine diphosphate + 4-Methyl-5-(2-phosphooxyethyl)thiazole <=> Diphosphate + Thiamin monophosphate (R03223, EC 2.5.1.3). Catalysed by hydroxymethylpyrimidine kinase / phosphomethylpyrimidine kinase / thiamine-phosphate diphosphorylase: GL2_25840.

## Further reactions
- Thiamin monophosphate => Thiamine. Thiamin monophosphate + H2O <=> Thiamine + Orthophosphate (R02135, EC 3.1.3.1, 3.1.3.100). Catalysed by alkaline phosphatase: phoA_1 (GL2_15030), phoA_2 (GL2_15040); ribosome biogenesis GTPase / thiamine phosphate phosphatase: rsgA (GL2_11050), rsgA2 (GL2_19530).
- Thiamin diphosphate => Thiamin monophosphate. Thiamin diphosphate + H2O <=> Thiamin monophosphate + Orthophosphate (R00615, EC 3.6.1.-). Catalysed by ribosome biogenesis GTPase / thiamine phosphate phosphatase: rsgA, rsgA2.
- Thiamin diphosphate => Thiamin triphosphate. Thiamin diphosphate + ADP <=> Thiamin triphosphate + AMP (R11319, EC 2.7.4.3). Catalysed by adenylate kinase: adk (GL2_00230).
- D-Glyceraldehyde 3-phosphate + Pyruvate => 1-Deoxy-D-xylulose 5-phosphate. Pyruvate + D-Glyceraldehyde 3-phosphate <=> 1-Deoxy-D-xylulose 5-phosphate + CO2 (R05636, EC 2.2.1.7). Catalysed by 1-deoxy-D-xylulose-5-phosphate synthase: dxs (GL2_19570).
- [Enzyme]-cysteine + L-Cysteine => [Enzyme]-S-sulfanylcysteine. [Enzyme]-cysteine + L-Cysteine <=> [Enzyme]-S-sulfanylcysteine + L-Alanine (R07460, EC 2.8.1.7). Catalysed by cysteine desulfurase: iscS (GL2_03870).
